aromatic biogenic amine degradation (bacteria) in an organism or community that the file does not name
Subsystem of SRR22360824_bin.17 (ParkinsonLab/Chicken_microbiome), a genome-scale metabolic model of an organism or community that the file does not name. It holds 43 reactions and 2 genes.

- H2O + NADP + 2,5-Dioxopentanoate ⇌ 2 H+ + NADPH + 2-Oxoglutarate in the cytosol. 2,5-dioxopentanoate:NADP+ 5-oxidoreductase (EC 1.2.1.3, 1.1.1.70), encoded by k141_133874_4665_7226.
- H2O + NAD + Acetaldehyde → 2 H+ + NADH + Acetate in the cytosol. Acetaldehyde:NAD+ oxidoreductase (EC 1.2.1.3, 1.1.1.70), encoded by k141_133874_4665_7226.
- 2 H+ + NADH + beta-Alanine ⇌ H2O + NAD + 3-Aminopropanal in the cytosol. 3-aminopropanal:NAD+ oxidoreductase (EC 1.2.1.3, 1.1.1.70), encoded by k141_133874_4665_7226.
- H2O + NAD + D-Glyceraldehyde → 2 H+ + NADH + Glycerate in the cytosol. D-Glyceraldehyde:NAD+ oxidoreductase (EC 1.2.1.3, 1.1.1.70), encoded by k141_133874_4665_7226.
- H2O + NADP + 4-Aminobutanal → 2 H+ + NADPH + GABA in the cytosol. 4-Aminobutyraldehyde:NAD+ oxidoreductase (EC 1.2.1.3, 1.1.1.70), encoded by k141_133874_4665_7226.
- H2O + O2 + Tryptamine → NH3 + H2O2 + Indoleacetaldehyde in the cytosol. Tryptamine:oxygen oxidoreductase(deaminating)(flavin-containing) (EC 1.4.3.21, 1.4.3.4, 1.4.3.9), encoded by k141_43553_22533_23648.
- H2O + NAD + Indoleacetaldehyde ⇌ 2 H+ + NADH + Indoleacetate in the cytosol. Indole-3-acetaldehyde:NAD+ oxidoreductase (EC 1.2.1.3, 1.1.1.70), encoded by k141_133874_4665_7226.
- H2O + O2 + Tyramine → NH3 + H2O2 + 4-Hydroxyphenylacetaldehyde in the cytosol. Tyramine:oxygen oxidoreductase(deaminating)(flavin-containing) (EC 1.4.3.21, 1.4.3.4, 1.4.3.9), encoded by k141_43553_22533_23648.
- H2O + O2 + Aminoacetone → NH3 + H2O2 + 2-Oxopropanal in the cytosol. Aminoacetone:oxygen oxidoreductase(deaminating)(flavin-containing) (EC 1.4.3.21, 1.4.3.4, 1.4.3.9), encoded by k141_43553_22533_23648.
- H2O + NAD + 2-Oxopropanal → 2 H+ + Pyruvate + NADH in the cytosol. ALDEHYDE DEHYDROGENASE (EC 1.2.1.3, 1.1.1.70), encoded by k141_133874_4665_7226.
- H2O + O2 + Arterenol → NH3 + H2O2 + 3,4-Dihydroxymandelaldehyde in the cytosol. 4-[(1R)-2-Amino-1-hydroxyethyl]-1,2-benzenediol:oxygen oxidoreductase(deaminating)(flavin-containing) (EC 1.4.3.21, 1.4.3.4, 1.4.3.9), encoded by k141_43553_22533_23648.
- H2O + NAD + 3,4-Dihydroxymandelaldehyde ⇌ 2 H+ + NADH + Dihydroxymandelic acid in the cytosol. 3,4-Dihydroxymandelaldehyde:NAD+ oxidoreductase (EC 1.2.1.3, 1.1.1.70), encoded by k141_133874_4665_7226.
- H2O + NAD + 4-Aminobutanal → 2 H+ + NADH + GABA in the cytosol. 4-aminobutanal:NAD+ 1-oxidoreductase (EC 1.2.1.3, 1.1.1.70), encoded by k141_133874_4665_7226.
- H2O + O2 + Phenethylamine → NH3 + H2O2 + alpha-Tolualdehyde in the cytosol. Phenethylamine:oxygen oxidoreductase (deaminating) (EC 1.4.3.21, 1.4.3.4, 1.4.3.9), encoded by k141_43553_22533_23648.
- H2O + O2 + Serotonin → NH3 + H2O2 + 5-Hydroxyindoleacetaldehyde in the cytosol. 5-Hydroxytryptamine:oxygen oxidoreductase(deaminating)(flavin-containing) (EC 1.4.3.21, 1.4.3.4, 1.4.3.9), encoded by k141_43553_22533_23648.
- H2O + NAD + 5-Hydroxyindoleacetaldehyde ⇌ 2 H+ + NADH + 5-Hydroxyindoleacetate in the cytosol. 5-Hydroxyindoleacetaldehyde:NAD+ oxidoreductase (EC 1.2.1.3, 1.1.1.70), encoded by k141_133874_4665_7226.
- H2O + O2 + L-Adrenaline → H2O2 + 3,4-Dihydroxymandelaldehyde + Methanamine in the cytosol. 4-[(1R)-1-Hydroxy-2-(methylamino)ethyl]-1,2-benzenediol:oxygen oxidoreductase(deaminating)(flavin-containing) (EC 1.4.3.21, 1.4.3.4, 1.4.3.9), encoded by k141_43553_22533_23648.
- H2O + NAD + 2-Propyn-1-al ⇌ 2 H+ + NADH + Propynoate in the cytosol. 2-Propyn-1-al:NAD+ oxidoreductase (EC 1.2.1.3, 1.1.1.70), encoded by k141_133874_4665_7226.
- 2 H2O + NAD + Glucurone → 3 H+ + NADH + D-Glucarate in the cytosol. D-Glucuronolactone:NAD+ oxidoreductase (EC 1.2.1.3, 1.1.1.70), encoded by k141_133874_4665_7226.
- H2O + NAD + 4-Trimethylammoniobutanal ⇌ 2 H+ + NADH + gamma-butyrobetaine in the cytosol. 4-Trimethylammoniobutanal:NAD+ 1-oxidoreductase (EC 1.2.1.3, 1.1.1.70), encoded by k141_133874_4665_7226.
- H2O + NAD + 3-Oxo-2-methylpropanoate ⇌ 2 H+ + NADH + Methylmalonate in the cytosol. (S)-Methylmalonate semialdehyde:NAD+ oxidoreductase (EC 1.2.1.3, 1.1.1.70), encoded by k141_133874_4665_7226.
- H2O + O2 + N-Acetylputrescine → NH3 + H2O2 + N4-Acetylaminobutanal in the cytosol. N-Acetylputrescine:oxygen oxidoreductase(deaminating)(flavin-containing) (EC 1.4.3.21, 1.4.3.4, 1.4.3.9), encoded by k141_43553_22533_23648.
- H2O + NAD + N4-Acetylaminobutanal ⇌ 2 H+ + NADH + 4-Acetamidobutanoate in the cytosol. N4-Acetylaminobutanal:NAD+ oxidoreductase (EC 1.2.1.3, 1.1.1.70), encoded by k141_133874_4665_7226.
- H2O + NAD + Imidazole acetaldehyde ⇌ 2 H+ + NADH + 4-Imidazoleacetate in the cytosol. Imidazole acetaldehyde:NAD+ oxidoreductase (EC 1.2.1.3, 1.1.1.70), encoded by k141_133874_4665_7226.
- H2O + O2 + Dopamine → NH3 + H2O2 + Protocatechuatealdehyde in the cytosol. 4-(2-Aminoethyl)-1,2-benzenediol:oxygen oxidoreductase(deaminating)(flavin-containing) (EC 1.4.3.21, 1.4.3.4, 1.4.3.9), encoded by k141_43553_22533_23648.
- H2O + NAD + Protocatechuatealdehyde ⇌ 2 H+ + NADH + Homoprotocatechuate in the cytosol. 3,4-Dihydroxyphenylacetaldehyde:NAD+ oxidoreductase (EC 1.2.1.3, 1.1.1.70), encoded by k141_133874_4665_7226.
- H2O + NAD + 3alpha,7alpha-Dihydroxy-5beta-cholestan-26-al ⇌ 2 H+ + NADH + 3alpha,7alpha-Dihydroxy-5beta-cholestanate in the cytosol. 3alpha,7alpha-Dihydroxy-5beta-cholestan-26-al:NAD+ oxidoreductase (EC 1.2.1.3, 1.1.1.70), encoded by k141_133874_4665_7226.
- H2O + O2 + 3-Methylhistamine → NH3 + H2O2 + Methylimidazoleacetaldehyde in the cytosol. N-Methylhistamine:oxygen oxidoreductase (deaminating) (copper-containing) (EC 1.4.3.21, 1.4.3.4, 1.4.3.9), encoded by k141_43553_22533_23648.
- H2O + O2 + 3-Methoxytyramine → NH3 + H2O2 + 3-Methoxy-4-hydroxyphenylacetaldehyde in the cytosol. 3-Methoxytyramine:oxygen oxidoreductase (deaminating) (copper-containing) (EC 1.4.3.21, 1.4.3.4, 1.4.3.9), encoded by k141_43553_22533_23648.
- H2O + O2 + L-Normetanephrine → NH3 + H2O2 + 3-Methoxy-4-hydroxyphenylglycolaldehyde in the cytosol. L-Normetanephrine:oxygen oxidoreductase (deaminating) (copper-containing) (EC 1.4.3.21, 1.4.3.4, 1.4.3.9), encoded by k141_43553_22533_23648.
- H2O + NAD + 3-Methoxy-4-hydroxyphenylglycolaldehyde ⇌ 2 H+ + NADH + Vanillylmandelic acid in the cytosol. 3-Methoxy-4-hydroxyphenylglycolaldehyde:NAD+ oxidoreductase (EC 1.2.1.3, 1.1.1.70), encoded by k141_133874_4665_7226.
- H2O + O2 + L-Metanephrine → H2O2 + Methanamine + 3-Methoxy-4-hydroxyphenylglycolaldehyde in the cytosol. L-Metanephrine:oxygen oxidoreductase (deaminating) (flavin-containing) (EC 1.4.3.21, 1.4.3.4, 1.4.3.9), encoded by k141_43553_22533_23648.
- O2 + 3-Hydroxykynurenamine → NH3 + H2O2 + Quinoline-4,8-diol in the cytosol. 3-Hydroxykynurenamine:oxygen oxidoreductase(deaminating)(flavin-containing) (EC 1.4.3.21, 1.4.3.4, 1.4.3.9), encoded by k141_43553_22533_23648.
- O2 + 5-Hydroxykynurenamine → NH3 + H2O2 + Quinoline-4,6-diol in the cytosol. 5-Hydroxykynurenamine:oxygen oxidoreductase(deaminating)(flavin-containing) (EC 1.4.3.21, 1.4.3.4, 1.4.3.9), encoded by k141_43553_22533_23648.
- H2O + NAD + 2-Chloroethanal ⇌ 2 H+ + NADH + Chloroacetic acid in the cytosol. Chloroacetaldehyde:NAD+ oxidoreductase (EC 1.2.1.3, 1.1.1.70), encoded by k141_133874_4665_7226.
- H2O + NAD + Perillaldehyde ⇌ 2 H+ + NADH + Perillic acid in the cytosol. Aldehyde:NAD+ oxidoreductase (EC 1.2.1.3, 1.1.1.70), encoded by k141_133874_4665_7226.
- H2O + NAD + octanal ⇌ 2 H+ + NADH + octanoate in the cytosol. 1-octanal dehydrogenase (NAD+) (EC 1.2.1.3, 1.1.1.70), encoded by k141_133874_4665_7226.
- H2O + NAD + 1-Octanal ⇌ 2 H+ + NADH + octanoate in the cytosol. fatty aldehyde dehydrogenase (EC 1.2.1.3, 1.1.1.70), encoded by k141_133874_4665_7226.
- H2O + O2 + Didemethylcitalopram → NH3 + H2O2 + Citalopram aldehyde in the cytosol. didemethylcitalopram:oxygen oxidoreductase(deaminating)(flavin-containing) (EC 1.4.3.21, 1.4.3.4, 1.4.3.9), encoded by k141_43553_22533_23648.
- H2O + O2 + Citalopram → H2O2 + Citalopram aldehyde + (CH3)2NH in the cytosol. Citalopram:oxygen oxidoreductase(deaminating)(flavin-containing) (EC 1.4.3.21, 1.4.3.4, 1.4.3.9), encoded by k141_43553_22533_23648.
- H2O + O2 + Demethylcitalopram → H2O2 + Methanamine + Citalopram aldehyde in the cytosol. Demethylcitalopram:oxygen oxidoreductase(deaminating)(flavin-containing) (EC 1.4.3.21, 1.4.3.4, 1.4.3.9), encoded by k141_43553_22533_23648.
- H2O + Acetaldehyde + NADP → 2 H+ + Acetate + NADPH in the cytosol. aldehyde dehydrogenase, putative / antiquitin, putative (EC 1.2.1.3, 1.1.1.70), encoded by k141_133874_4665_7226.
- H2O + NAD + 3-Butyn-1-al ⇌ 2 H+ + NADH + 3-Butynoate in the cytosol. 3-Butyn-1-al:NAD+ oxidoreductase (EC 1.2.1.3, 1.1.1.70), encoded by k141_133874_4665_7226.